Cardiolipin Biosynthesis CL(15:0/i-15:0/i-20:0/a-21:0) (SMP0223086)

Organism: Homo sapiens
Category: Metabolite Pathway / Metabolic

Description:
Cardiolipin (CL) is an important component of the inner mitochondrial membrane where it constitutes about 20% of the total lipid composition. It is essential for the optimal function of numerous enzymes that are involved in mitochondrial energy metabolism (Wikipedia). Cardiolipin biosynthesis occurs mainly in the mitochondria, but there also exists an alternative synthesis route for CDP-diacylglycerol that takes place in the endoplasmic reticulum. This second route may supplement this pathway. All membrane-localized enzymes are coloured dark green in the image. First, dihydroxyacetone phosphate (or glycerone phosphate) from glycolysis is used by the cytosolic enzyme glycerol-3-phosphate dehydrogenase [NAD(+)] to synthesize sn-glycerol 3-phosphate. Second, the mitochondrial outer membrane enzyme glycerol-3-phosphate acyltransferase esterifies an acyl-group to the sn-1 position of sn-glycerol 3-phosphate to form 1-acyl-sn-glycerol 3-phosphate (lysophosphatidic acid or LPA). Third, the enzyme 1-acyl-sn-glycerol-3-phosphate acyltransferase converts LPA into phosphatidic acid (PA or 1,2-diacyl-sn-glycerol 3-phosphate) by esterifying an acyl-group to the sn-2 position of the glycerol backbone. PA is then transferred to the inner mitochondrial membrane to continue cardiolipin synthesis. Fourth, magnesium-dependent phosphatidate cytidylyltransferase catalyzes the conversion of PA into CDP-diacylglycerol. Fifth, CDP-diacylglycerol--glycerol-3-phosphate 3-phosphatidyltransferase synthesizes phosphatidylglycerophosphate (PGP). Sixth, phosphatidylglycerophosphatase and protein-tyrosine phosphatase dephosphorylates PGP to form phosphatidylglycerol (PG). Last, cardiolipin synthase catalyzes the synthesis of cardiolipin by transferring a phosphatidyl group from a second CDP-diacylglycerol to PG. It requires a divalent metal cation cofactor.

Proteins:
Glycerol-3-phosphate dehydrogenase [NAD(+)], cytoplasmic (GPD1, P21695); 1-Acyl-sn-glycerol-3-phosphate acyltransferase epsilon (AGPAT5, Q9NUQ2); Phosphatidate cytidylyltransferase 2 (CDS2, O95674); CDP-diacylglycerol--glycerol-3-phosphate 3-phosphatidyltransferase, mitochondrial (PGS1, Q32NB8); Phosphatidylglycerophosphatase and protein-tyrosine phosphatase 1 (PTPMT1, Q8WUK0); Cardiolipin synthase (CRLS1, Q9UJA2); Glycerol-3-phosphate acyltransferase

Genes in the diagram:
GPAM

Metabolites:
CDP-DG(15:0/15:0); Coenzyme A; Cytidine monophosphate; Cytidine triphosphate; Dihydroxyacetone phosphate; Glycerol 3-phosphate; Hydrogen Ion; LysoPA(15:0/0:0); NAD; NADH; Oleoyl-CoA; PA(15:0/15:0); PG(16:0/16:0); PGP(15:0/15:0); Phosphate; Pyrophosphate; Tetradecanoyl-CoA ; Water

Reactions among these elements:
1. Dihydroxyacetone phosphate + NADH => Glycerol 3-phosphate + NAD; catalyst: Glycerol-3-phosphate dehydrogenase [NAD(+)], cytoplasmic (GPD1)
2. CDP-DG(15:0/15:0) + Glycerol 3-phosphate => PGP(15:0/15:0) + Cytidine monophosphate; catalyst: CDP-diacylglycerol--glycerol-3-phosphate 3-phosphatidyltransferase, mitochondrial

References:
PMID 16678169, PMID 21173190, PMID 22409430, PMID 16460752, PMID 24549054, PMID 7772607, PMID 14702039, PMID 17974005